One subsystem of SRR9205580.asm1 (Gibbons-Lab/2021_microbiome_course_data), a genome-scale metabolic model of an organism or community that the file does not name: 8 reactions and 1 gene.
The model file names no subsystems; reactions are grouped by the subsystem or pathway that their identifiers have in BiGG, VMH, KEGG or MetaCyc, so a group may be only a fragment of its pathway.

- H2O + Nicotinamide adenine dinucleotide - reduced → (R)-NADHX in the cytosol. NADH hydratase, encoded by k141_25_4 (can also be spontaneous).
- Adenosine 5'-(3-{5-[(2S)-5-carbamoyl-2-hydroxy-3,4-dihydropyridin-1-yl]-5-deoxy-?-D-ribofuranosyl} dihydrogen diphosphate) ⇌ (R)-NADHX in the cytosol. NADHX epimerase, no gene assigned.
- H2O + Nicotinamide adenine dinucleotide - reduced → Adenosine 5'-(3-{5-[(2S)-5-carbamoyl-2-hydroxy-3,4-dihydropyridin-1-yl]-5-deoxy-?-D-ribofuranosyl} dihydrogen diphosphate) in the cytosol. NADH hydratase, encoded by k141_25_4 (can also be spontaneous).
- ADP + Adenosine 5'-(3-{5-[(2S)-5-carbamoyl-2-hydroxy-3,4-dihydropyridin-1-yl]-5-deoxy-?-D-ribofuranosyl} dihydrogen diphosphate) → AMP + H+ + Nicotinamide adenine dinucleotide - reduced + Phosphate in the cytosol. NADHX dehydratase, no gene assigned.
- H2O + Nicotinamide adenine dinucleotide phosphate - reduced → (R)-NADPHX in the cytosol. NADPH hydratase, encoded by k141_25_4 (can also be spontaneous).
- (R)-NADPHX ⇌ (S)-NADPHX in the cytosol. NADPHX epimerase, no gene assigned.
- ADP + (S)-NADPHX → AMP + H+ + Nicotinamide adenine dinucleotide phosphate - reduced + Phosphate in the cytosol. NADPHX dehydratase, no gene assigned.
- H2O + Nicotinamide adenine dinucleotide phosphate - reduced → (S)-NADPHX in the cytosol. NADPH hydratase, encoded by k141_25_4 (can also be spontaneous).

Subsystem: Metabolite Repair